Peptidoglycan biosynthesis in Bacillus cereus 03BB108
Subsystem of Bacillus_cereus_03BB108_SEED_model (yw595/SEED), a genome-scale metabolic model of Bacillus cereus 03BB108. It holds 6 reactions and 9 genes.
The model file names no subsystems; reactions are grouped by the subsystem or pathway that their identifiers have in BiGG, VMH, KEGG or MetaCyc, so a group may be only a fragment of its pathway.

1. Undecaprenyl-diphosphate phosphohydrolase, EC 3.6.1.27
   H2O + Bactoprenyl diphosphate => Phosphate + H+ + Undecaprenylphosphate  (cytosol)
   Genes: (peg.4716) or (peg.5393) or (peg.1024) or (peg.4956)

2. UDPMurAc(oyl-L-Ala-D-gamma-Glu-L-Lys-D-Ala-D-Ala):undecaprenyl-, EC 2.7.8.13
   Undecaprenylphosphate + UDP-N-acetylmuramoyl-L-alanyl-D-glutamyl-6-carboxy-L-lysyl-D-alanyl- D-alanine <=> UMP + Undecaprenyl-diphospho-N-acetylmuramoyl-L-alanyl-D-glutamyl-meso-2-6-diaminopimeloyl-D-alanyl-D-alanine  (cytosol)
   Genes: peg.3371

3. UDPMurAc(oyl-L-Ala-D-gamma-Glu-L-Lys-D-Ala-D-Ala):undecaprenyl-, EC 2.7.8.13
   Undecaprenylphosphate + UDPMurAc(oyl-L-Ala-D-gamma-Glu-L-Lys-D-Ala-D-Ala) <=> UMP + MurAc(oyl-L-Ala-D-gamma-Glu-L-Lys-D-Ala-D-Ala)-diphospho- undecaprenol  (cytosol)
   Genes: peg.3371

4. UDP-N-acetylglucosamine-N-acetylmuramyl-(pentapeptide)pyrophosphoryl-undecaprenol N-acetylglucosamine transferase, EC 2.4.1.227
   UDP-N-acetylglucosamine + MurAc(oyl-L-Ala-D-gamma-Glu-L-Lys-D-Ala-D-Ala)-diphospho- undecaprenol <=> UDP + Undecaprenyl-diphospho-N-acetylmuramoyl-(N-acetylglucosamine)-L-alanyl-gamma-D-glutamyl-L-lysyl-D-alanyl-D-alanine  (cytosol)
   Genes: (peg.3368) or (peg.3934) or (peg.2185)

5. Undecaprenyl-diphospho-N-acetylmuramoyl-(N-acetylglucosamine)-, EC 6.3.1.2
   ATP + NH3 + Undecaprenyl-diphospho-N-acetylmuramoyl-(N-acetylglucosamine)-L-alanyl-gamma-D-glutamyl-L-lysyl-D-alanyl-D-alanine => ADP + Phosphate + H+ + Undecaprenyl-diphospho-N-acetylmuramoyl-(N-acetylglucosamine)-L-alanyl-D-isoglutaminyl-L-lysyl-D-alanyl-D-alanine  (cytosol)
   Genes: peg.2137

6. UDP-N-acetylglucosamine-N-acetylmuramyl-(pentapeptide)pyrophosphoryl-undecaprenol N-acetylglucosamine transferase, EC 2.4.1.227
   UDP-N-acetylglucosamine + Undecaprenyl-diphospho-N-acetylmuramoyl-L-alanyl-D-glutamyl-meso-2-6-diaminopimeloyl-D-alanyl-D-alanine <=> UDP + Undecaprenyl-diphospho-N-acetylmuramoyl--N-acetylglucosamine-L-ala-D-glu-meso-2-6-diaminopimeloyl-D-ala-D-ala  (cytosol)
   Genes: (peg.3368) or (peg.3934) or (peg.2185)

Genes: peg.2137, peg.3371, peg.4716, peg.5393, peg.1024, peg.4956, peg.3368, peg.3934, peg.2185